Bacillota_E_sp_3 (MetabioinfomicsLab/Sanguineti_2025_code): seed.pwy443
Organism: an organism or community that the file does not name
8 reactions and 2 genes.

1. ATP:NAD+ 2'-phosphotransferase (rxn00077_c0), EC 2.7.1.23
   ATP + NAD → ADP + H+ + NADP  (cytosol)
   Genes: mca_mca_bin_173119_contig_115207_3_779
   KEGG R00104; MetaNetX MNXR101882

2. ATP:nicotinamide-nucleotide adenylyltransferase (rxn00105_c0), EC 2.7.7.18
   ATP + Nicotinamide ribonucleotide ⇌ NAD + PPi  (cytosol)
   Genes: mca_mca_bin_173119_contig_164287_2142_2741
   KEGG R00137; MetaNetX MNXR95841

3. ATP:nicotinamide-nucleotide adenylyltransferase (rxn02155_c0), EC 2.7.7.18
   ATP + Nicotinate ribonucleotide ⇌ PPi + Deamido-NAD  (cytosol)
   Genes: mca_mca_bin_173119_contig_164287_2142_2741
   KEGG R03005; MetaNetX MNXR101978

4. NAD kinase (GTP) (rxn10056_c0), EC 2.7.1.23
   NAD + GTP → H+ + NADP + GDP  (cytosol)
   Genes: mca_mca_bin_173119_contig_115207_3_779

5. NAD kinase (dATP) (rxn10057_c0), EC 2.7.1.23
   NAD + dATP → H+ + NADP + dADP  (cytosol)
   Genes: mca_mca_bin_173119_contig_115207_3_779

6. NAD kinase (dGTP) (rxn10058_c0), EC 2.7.1.23
   NAD + dGTP → H+ + NADP + dGDP  (cytosol)
   Genes: mca_mca_bin_173119_contig_115207_3_779

7. NAD kinase (dCTP) (rxn10059_c0), EC 2.7.1.23
   NAD + dCTP → H+ + NADP + dCDP  (cytosol)
   Genes: mca_mca_bin_173119_contig_115207_3_779

8. NAD kinase (dTTP) (rxn10060_c0), EC 2.7.1.23
   NAD + TTP → H+ + NADP + dTDP  (cytosol)
   Genes: mca_mca_bin_173119_contig_115207_3_779